One subsystem of AGORA 1.03 Propionibacterium acnes KPA171202, a genome-scale metabolic model of Propionibacterium acnes KPA171202: 32 reactions and 20 genes.

reaction | equation | compartment | EC | gene rule | PMID
4-amino-4-deoxychorismate synthase | chorismate + L-glutamine => 4-amino-4-deoxychorismate + L-glutamate(1-) | cytosol | 2.6.1.85 | 267747.1.peg.1927 | -
4-aminobenzoate synthase | 4-amino-4-deoxychorismate => 4-Aminobenzoate + proton + pyruvate | cytosol | 4.1.3.38 | 267747.1.peg.1927 | -
dihydropteroate synthase | 2-Amino-4-hydroxy-6-hydroxymethyl-7,8-dihydropteridine + 4-Aminobenzoate => Dihydropteroate + Water | cytosol | - | g.580.peg.1204 | -
dihydrofolate synthase | ATP + Dihydropteroate + L-glutamate(1-) => ADP + 7,8-Dihydrofolate + proton + hydrogenphosphate | cytosol | 6.3.2.12, 6.3.2.17 | 267747.1.peg.812 | -
dihydrofolate reductase | 7,8-Dihydrofolate + Nicotinamide adenine dinucleotide phosphate <=> Folate + Nicotinamide adenine dinucleotide phosphate - reduced | cytosol | - | g.580.peg.777 | -
tetrahydrofolate NAD oxidoreductase | 2 Nicotinamide adenine dinucleotide + 5,6,7,8-Tetrahydrofolate <=> Folate + proton + 2 Nicotinamide adenine dinucleotide - reduced | cytosol | - | - | -
Dihydrofolate Reductase | 7,8-Dihydrofolate + proton + Nicotinamide adenine dinucleotide phosphate - reduced <=> Nicotinamide adenine dinucleotide phosphate + 5,6,7,8-Tetrahydrofolate | cytosol | 1.5.1.3 | 267747.1.peg.1638 | -
Folylpolyglutamate Synthetase | ATP + 4 L-glutamate(1-) + 5,6,7,8-Tetrahydrofolate => pentaglutamyl folate (THF) + ADP + 3 Water + proton + hydrogenphosphate | cytosol | - | 267747.1.peg.812 | -
TetrahydrofolateL-glutamate gamma-ligase (ADP-forming) | ATP + L-glutamate(1-) + 5,6,7,8-Tetrahydrofolate => ADP + proton + hydrogenphosphate + Tetrahydrofolyl-[Glu](2) | cytosol | 6.3.2.17 | (g.580.peg.2037) and (g.580.peg.2037) | -
Formate-Tetrahydrofolate Ligase | ATP + Formate + 5,6,7,8-Tetrahydrofolate => 10-Formyltetrahydrofolate + ADP + hydrogenphosphate | cytosol | - | g.580.peg.1916 | -
Folylpolyglutamate Synthetase (10Fthf) | 10-Formyltetrahydrofolate + ATP + 4 L-glutamate(1-) => 10-formyltetrahydrofolate-[Glu](5) + ADP + 3 Water + proton + hydrogenphosphate | cytosol | - | (g.580.peg.2037) and (g.580.peg.2037) | -
formyltetrahydrofolate deformylase | 10-Formyltetrahydrofolate + Water => Formate + proton + 5,6,7,8-Tetrahydrofolate | cytosol | 3.5.1.10 | g.580.peg.450 | -
Glutamate formiminotransferase (EC 2.1.2.5) @ Glutamate formyltransferase | 5-Formiminotetrahydrofolate + L-glutamate(1-) <=> N-Formimidoyl-L-glutamate + proton + 5,6,7,8-Tetrahydrofolate | cytosol | - | g.580.peg.488 | -
Glycine Cleavage System | Glycine + Nicotinamide adenine dinucleotide + 5,6,7,8-Tetrahydrofolate => carbon dioxide + 5,10-Methylenetetrahydrofolate + Nicotinamide adenine dinucleotide - reduced + Ammonium | cytosol | 1.4.4.2, 1.8.1.4, 2.1.2.10 | g.580.peg.293 | -
methylenetetrahydrofolate reductase NADPH2 | 5-Methyltetrahydrofolate + Nicotinamide adenine dinucleotide phosphate <=> 2 proton + 5,10-Methylenetetrahydrofolate + Nicotinamide adenine dinucleotide phosphate - reduced | cytosol | - | g.580.peg.2038 | -
Methylenetetrahydrofolate Dehydrogenase (NADP) | 5,10-Methylenetetrahydrofolate + Nicotinamide adenine dinucleotide phosphate <=> 5,10-Methenyltetrahydrofolate + Nicotinamide adenine dinucleotide phosphate - reduced | cytosol | 1.5.1.5 | (g.580.peg.278) and (g.580.peg.278) | -
aminomethyltransferase | 5-formyltetrahydrofolate(2-) + proton <=> Water + 5,10-Methenyltetrahydrofolate | cytosol | - | g.580.peg.293 | -
Methenyltetrahydrofolate Cyclohydrolase | Water + 5,10-Methenyltetrahydrofolate <=> 10-Formyltetrahydrofolate + proton | cytosol | 1.5.1.15, 3.5.4.9 | ((g.580.peg.1916)) or ((g.580.peg.278) and (g.580.peg.278)) | -
5-Methyltetrahydrofolate:NAD+ Oxidoreductase / Ec:1.5.1.20 | 5-Methyltetrahydrofolate + Nicotinamide adenine dinucleotide <=> 2 proton + 5,10-Methylenetetrahydrofolate + Nicotinamide adenine dinucleotide - reduced | cytosol | - | g.580.peg.2038 | -
dihydropteroate synthase | 4-Aminobenzoate + 6-hydroxymethyl-dihydropterin pyrophosphate => Dihydropteroate + Diphosphate | cytosol | 2.5.1.15 | 267747.1.peg.264 | -
dihydropteroate synthase | 2-Amino-4-hydroxy-6-hydroxymethyl-7,8-dihydropteridine diphosphate + 4-Aminobenzoate => Dihydropteroate + Diphosphate | cytosol | 2.5.1.15 | g.580.peg.1204 | -
Dihydroneopterin triphosphate pyrophosphatase | 7,8-dihydroneopterin 3-triphosphate(4-) + Water => Dihydroneopterin monophosphate + proton + Diphosphate | cytosol | 3.6.1.67 | - | -
Dihydroneopterin monophosphate dephosphorylase | Dihydroneopterin monophosphate + Water => Dihydroneopterin + hydrogenphosphate | cytosol | 3.6.1, 3.6.1.- | - | -
dihydroneopterin aldolase | Dihydroneopterin => 2-Amino-4-hydroxy-6-hydroxymethyl-7,8-dihydropteridine + glycolaldehyde | cytosol | - | g.580.peg.1191 | -
2-amino-4-hydroxy-6-hydroxymethyldihydropteridine diphosphokinase | 2-Amino-4-hydroxy-6-hydroxymethyl-7,8-dihydropteridine + ATP => 2-Amino-4-hydroxy-6-hydroxymethyl-7,8-dihydropteridine diphosphate + AMP + proton | cytosol | - | g.580.peg.1069 | -
dihydroneopterin aldolase | Dihydroneopterin => 6-hydroxymethyl dihydropterin + glycolaldehyde | cytosol | - | 267747.1.peg.265 | -
6-hydroxymethyl-dihydropterin pyrophosphokinase | 6-hydroxymethyl dihydropterin + ATP => 6-hydroxymethyl-dihydropterin pyrophosphate + AMP + proton | cytosol | 2.7.6.3 | 267747.1.peg.266 | -
5-Formethyltetrahydrofolate Cyclo-Ligase | 5-formyltetrahydrofolate(2-) + ATP => ADP + 5,10-Methenyltetrahydrofolate + hydrogenphosphate | cytosol | 6.3.3.2 | ((g.580.peg.1160)) or ((g.580.peg.1675)) | -
GTP 7, 8-8, 9-Dihydrolase | GTP + Water => Formamidopyrimidine nucleoside triphosphate | cytosol | 3.5.4.16 | g.580.peg.1138 | -
Formamidopyrimidine Nucleoside Triphosphate 7, 8-8, 9-Dihydrolase | Formamidopyrimidine nucleoside triphosphate + Water => 2,5-Diaminopyrimidine nucleoside triphosphate + Formate + proton | cytosol | 3.5.4.16 | g.580.peg.1138 | -
GTP 7, 8-8, 9-Dihydrolase | 2,5-Diaminopyrimidine nucleoside triphosphate => 2,5-Diamino-6-(5-triphosphoryl-3,4-trihydroxy-2-oxopentyl)- amino-4-oxopyrimidine | cytosol | 3.5.4.16 | g.580.peg.1138 | -
2-Amino-4-Hydroxy-6- (Erythro-1, 2, 3-Trihydroxypropyl) Dihydropteridine Triphosphate 7, 8-8, 9-Dihydrolase | 7,8-dihydroneopterin 3-triphosphate(4-) + Water => 2,5-Diamino-6-(5-triphosphoryl-3,4-trihydroxy-2-oxopentyl)- amino-4-oxopyrimidine | cytosol | 3.5.4.16 | g.580.peg.1138 | -

Genes: 267747.1.peg.1927, g.580.peg.777, 267747.1.peg.1638, 267747.1.peg.812, g.580.peg.1191, 267747.1.peg.265, g.580.peg.1204, 267747.1.peg.264, g.580.peg.293, g.580.peg.2037, g.580.peg.1160, g.580.peg.1675, g.580.peg.450, g.580.peg.1916, g.580.peg.488, g.580.peg.1069, 267747.1.peg.266, g.580.peg.2038, g.580.peg.278, g.580.peg.1138

Subsystem: Folate metabolism